One subsystem of Model Exported from COBRA Toolbox (emilpaulitz/PCM), a genome-scale metabolic model of an organism or community that the file does not name: 3 reactions and 2 genes.

- O2, oxygen + 2 Plastoquinol-9 + 115.935 prot_G01060 → 2 H2O, water + 2 Plastoquinone-9 in the chloroplast. Alternative NAD(P)H-ubiquinone oxidoreductase C1 (EC 1.10.3.11), encoded by ATCol_0_4G33740.
- NADH + H+, proton + Plastoquinone-9 + 860.663 prot_G01453 → Plastoquinol-9 + NAD+ in the chloroplast. Alternative NAD(P)H-ubiquinone oxidoreductase C1 (EC 1.6.5.9), encoded by ATCol_0_5G17080.
- NADPH + H+, proton + Plastoquinone-9 + 860.663 prot_G01453 → NADP+ + Plastoquinol-9 in the chloroplast. Alternative NAD(P)H-ubiquinone oxidoreductase C1 (EC 1.6.5.9), encoded by ATCol_0_5G17080.

Genes: ATCol_0_4G33740, ATCol_0_5G17080

Subsystem: Redox cofactors